One subsystem of filtered-Reactions.tbl (DriesClose/Validation-PaRMMoSaHN), a genome-scale metabolic model of an organism or community that the file does not name: 3 reactions and 6 genes.

- NAD + 3-Phosphoglycerate ⇌ H+ + NADH + 3-Phosphonooxypyruvate in the cytosol. 3-Phospho-D-glycerate:NAD+ 2-oxidoreductase (EC 1.1.1.95), encoded by NOEMGP_08950 or NOEMGP_09020 or NOEMGP_10735 or NOEMGP_12785 or NOEMGP_16935.
- 2-Oxoglutarate + phosphoserine ⇌ L-Glutamate + 3-Phosphonooxypyruvate in the cytosol. 3-Phosphoserine:2-oxoglutarate aminotransferase (EC 2.6.1.52), encoded by NOEMGP_08390.
- 2-Oxoglutarate + 4-(Phosphonooxy)-threonine ⇌ L-Glutamate + 2-Oxo-3-hydroxy-4-phosphobutanoate in the cytosol. O-Phospho-4-hydroxy-L-threonine:2-oxoglutarate aminotransferase (EC 2.6.1.52), encoded by NOEMGP_08390.

Genes: NOEMGP_08950, NOEMGP_09020, NOEMGP_10735, NOEMGP_12785, NOEMGP_16935, NOEMGP_08390

Subsystem: L-serine biosynthesis I